# Metabolic pathways - Brucella abortus bv. 9 C68 (part 8 of 8)
KEGG pathway babu01100
Organism: Brucella abortus bv. 9 C68 (Prokaryotes > Bacteria > Alphaproteobacteria > Brucella)
Derived from the reference map by orthology, which does not show that the pathway is active here.

Further reactions
* CDP-diacylglycerol <=> Phosphatidylglycerophosphate. CDP-diacylglycerol + sn-Glycerol 3-phosphate <=> CMP + Phosphatidylglycerophosphate (R01801, EC 2.7.8.5). Catalysed by CDP-diacylglycerol---glycerol-3-phosphate 3-phosphatidyltransferase: pgsA (DK53_703).
* Cardiolipin <=> Phosphatidylglycerol. 2 Phosphatidylglycerol <=> Cardiolipin + Glycerol (R07390, EC 2.7.8.-). Catalysed by cardiolipin synthase A/B: cls (DK53_2182).
* D-Glucose 6-phosphate <=> D-Glucose. ATP + D-Glucose <=> ADP + D-Glucose 6-phosphate (R00299, EC 2.7.1.2). Catalysed by glucokinase: glk.
* D-Glucose 6-phosphate <=> D-Fructose 6-phosphate (R00771, EC 5.3.1.9). Catalysed by glucose-6-phosphate isomerase: DK53_326.
* D-Ornithine <=> 5-Amino-2-oxopentanoic acid. D-Ornithine + 2-Oxo acid <=> 5-Amino-2-oxopentanoic acid + D-Amino acid (R02459, EC 2.6.1.21). Catalysed by D-alanine transaminase: DK53_2304.
* Cys-Gly <=> Glycine + L-Cysteine. Cys-Gly + H2O <=> L-Cysteine + Glycine (R00899, EC 3.4.11.1, 3.4.11.2). Catalysed by leucyl aminopeptidase: DK53_14, DK53_694; aminopeptidase N: pepN (DK53_632).
* Glutathione <=> R-S-Glutathione. RX + Glutathione <=> Halide + R-S-Glutathione (R03522, EC 2.5.1.18). Catalysed by glutathione S-transferase: DK53_1456, DK53_2198, gst (DK53_2239), DK53_707.
* R-S-Cysteinylglycine <=> S-Substituted L-cysteine. R-S-Cysteinylglycine + H2O <=> S-Substituted L-cysteine + Glycine (R04951, EC 3.4.11.1, 3.4.11.2). Catalysed by leucyl aminopeptidase: DK53_14, DK53_694; aminopeptidase N: pepN.
* Glutathione disulfide <=> Glutathione. 2 Glutathione + NADP+ <=> Glutathione disulfide + NADPH + H+ (R00115, EC 1.8.1.7). Catalysed by glutathione reductase (NADPH): gor (DK53_999).
* Glutathione <=> 5-Oxoproline + Cys-Gly. Glutathione <=> Cys-Gly + 5-Oxoproline (R11861, EC 4.3.2.7). Catalysed by glutathione-specific gamma-glutamylcyclotransferase: DK53_1911.
* Glutathione disulfide <=> Glutathione. 2 Glutathione + ROOH <=> Glutathione disulfide + H2O + ROH (R12578, EC 1.11.1.27). Catalysed by glutaredoxin/glutathione-dependent peroxiredoxin: DK53_500.
* L-Fuculose 1-phosphate <=> Glycerone phosphate. L-Fuculose 1-phosphate <=> Glycerone phosphate + (S)-Lactaldehyde (R02262, EC 4.1.2.17). Catalysed by L-fuculose-phosphate aldolase: DK53_2133.
* Nitroalkane <=> Nitrite. Ethylnitronate + Oxygen + Reduced FMN <=> Acetaldehyde + Nitrite + FMN + H2O (R00025, EC 1.13.12.16). Catalysed by nitronate monooxygenase: DK53_2398.
* Peptide <=> L-Proline. Peptide + H2O <=> L-Proline + Peptide (R00135, EC 3.4.11.5). Catalysed by proline iminopeptidase: pip (DK53_353).
* 4-Hydroxy-2-oxoglutarate <=> Glyoxylate. 4-Hydroxy-2-oxoglutarate <=> Pyruvate + Glyoxylate (R00470, EC 4.1.3.42). Catalysed by 2-dehydro-3-deoxyphosphogluconate aldolase / (4S)-4-hydroxy-2-oxoglutarate aldolase: eda.
* L-Asparagine <=> L-Aspartate. L-Asparagine + H2O <=> L-Aspartate + Ammonia (R00485, EC 3.5.1.1). Catalysed by L-asparaginase: DK53_1882, DK53_1884.
* ITP <=> IMP. ITP + H2O <=> IMP + Diphosphate (R00720, EC 3.6.1.66). Catalysed by XTP/dITP diphosphohydrolase: rdgB; nucleoside triphosphate diphosphatase: DK53_1055.
* ITP <=> IDP. ATP + IDP <=> ADP + ITP (R00722, EC 2.7.4.6). Catalysed by nucleoside-diphosphate kinase: DK53_699.
* Ethanol <=> Acetaldehyde. Ethanol + NAD+ <=> Acetaldehyde + NADH + H+ (R00754, EC 1.1.1.1). Catalysed by alcohol dehydrogenase: DK53_2490, DK53_848; S-(hydroxymethyl)glutathione dehydrogenase / alcohol dehydrogenase: DK53_142; alcohol dehydrogenase, propanol-preferring: DK53_1051, DK53_212.
* D-Ribose <=> D-Ribose 5-phosphate. ATP + D-Ribose <=> ADP + D-Ribose 5-phosphate (R01051, EC 2.7.1.15). Catalysed by ribokinase: rbsK (DK53_3125).
* O-Acetyl-L-homoserine <=> L-Homocysteine. O-Acetyl-L-homoserine + Hydrogen sulfide <=> L-Homocysteine + Acetate (R01287, EC 2.5.1.49). Catalysed by O-acetylhomoserine (thiol)-lyase: DK53_793.
* Acyl-[acyl-carrier protein] <=> trans-2,3-Dehydroacyl-[acyl-carrier protein]. Acyl-[acyl-carrier protein] + NADP+ <=> trans-2,3-Dehydroacyl-[acyl-carrier protein] + NADPH + H+ (R01404, EC 1.3.1.10). Catalysed by enoyl-[acyl-carrier protein] reductase I: DK53_3, DK53_446.
* D-Xylonate <=> 2-Dehydro-3-deoxy-D-xylonate. D-Xylonate <=> 2-Dehydro-3-deoxy-D-xylonate + H2O (R02429, EC 4.2.1.82). Catalysed by xylonate dehydratase: DK53_2297.
* D-Xylose <=> D-Xylulose (R01432, EC 5.3.1.5). Catalysed by xylose isomerase: xylA.
* Cob(I)alamin <=> Cobamide coenzyme. ATP + Cob(I)alamin <=> Triphosphate + Cobamide coenzyme (R01492, EC 2.5.1.17). Catalysed by cob(I)alamin adenosyltransferase: DK53_1896; cob(I)alamin adenosyltransferase: cobO.
* Deoxycytidine <=> dCMP. dCMP + H2O <=> Deoxycytidine + Orthophosphate (R01664, EC 3.1.3.5, 3.1.3.89). Catalysed by 5'/3'-nucleotidase: surE; 5'-nucleotidase: DK53_674.
* Pyridoxal <=> Pyridoxamine. Pyridoxamine + H2O + Oxygen <=> Pyridoxal + Ammonia + Hydrogen peroxide (R01710, EC 1.4.3.5). Catalysed by pyridoxamine 5'-phosphate oxidase: pdxH.
* Pyridoxal <=> Pyridoxine. Pyridoxine + Oxygen <=> Pyridoxal + Hydrogen peroxide (R01711, EC 1.4.3.5). Catalysed by pyridoxamine 5'-phosphate oxidase: pdxH.
* (R)-S-Lactoylglutathione <=> (R)-Lactate. (R)-S-Lactoylglutathione + H2O <=> Glutathione + (R)-Lactate (R01736, EC 3.1.2.6). Catalysed by hydroxyacylglutathione hydrolase: DK53_1476, gloB (DK53_1861).
* O-Acetyl-L-homoserine <=> L-Homoserine. Acetyl-CoA + L-Homoserine <=> CoA + O-Acetyl-L-homoserine (R01776, EC 2.3.1.31). Catalysed by homoserine O-succinyltransferase/O-acetyltransferase: metA.
* D-Glucosamine <=> D-Glucosamine 6-phosphate. ATP + D-Glucosamine <=> ADP + D-Glucosamine 6-phosphate (R01961, EC 2.7.1.8). Catalysed by glucosamine kinase: DK53_2122, DK53_2692.
* O-Acetyl-L-homoserine <=> L-Homocysteine. O-Acetyl-L-homoserine + Thiosulfate + Thioredoxin + H+ <=> L-Homocysteine + Sulfite + Thioredoxin disulfide + Acetate (R02026). Catalysed by O-acetylhomoserine (thiol)-lyase: DK53_793.
* Imidazole-4-acetaldehyde <=> Imidazole-4-acetate. Imidazole-4-acetaldehyde + NAD+ + H2O <=> Imidazole-4-acetate + NADH + H+ (R04065, EC 1.2.1.3). Catalysed by aldehyde dehydrogenase (NAD+): DK53_211, DK53_2225, aldA.
* Mannitol <=> D-Mannitol 1-phosphate. D-Mannitol 1-phosphate + H2O <=> Mannitol + Orthophosphate (R02167, EC 3.1.3.22). Catalysed by mannitol-1-/sugar-/sorbitol-6-phosphatase: DK53_856.
* Nicotinamide-beta-riboside <=> Nicotinamide D-ribonucleotide. Nicotinamide D-ribonucleotide + H2O <=> Nicotinamide-beta-riboside + Orthophosphate (R02323, EC 3.1.3.5). Catalysed by 5'/3'-nucleotidase: surE.
* Nicotinamide D-ribonucleotide <=> NAD+. NAD+ + H2O <=> AMP + Nicotinamide D-ribonucleotide (R00103, EC 3.6.1.22, 3.6.1.9). Catalysed by NAD+ diphosphatase: DK53_53; nucleoside triphosphate diphosphatase: DK53_1055.
* Nicotinamide D-ribonucleotide <=> NAD+. ATP + Nicotinamide D-ribonucleotide <=> Diphosphate + NAD+ (R00137, EC 2.7.7.18). Catalysed by nicotinate-nucleotide adenylyltransferase: nadD.
* Nicotinamide D-ribonucleotide <=> Nicotinate D-ribonucleotide. Nicotinamide D-ribonucleotide + H2O <=> Nicotinate D-ribonucleotide + Ammonia (R02322, EC 3.5.1.42). Catalysed by nicotinamide-nucleotide amidase: cinA (DK53_1112).
* Deoxyuridine <=> dUMP. dUMP + H2O <=> Deoxyuridine + Orthophosphate (R02102, EC 3.1.3.5, 3.1.3.89). Catalysed by 5'/3'-nucleotidase: surE; 5'-nucleotidase: DK53_674.
* (R)-Lactaldehyde <=> Methylglyoxal. (R)-Lactaldehyde + NAD+ <=> Methylglyoxal + NADH + H+ (R02527, EC 1.1.1.79). Catalysed by glyoxylate/hydroxypyruvate reductase: DK53_23.
* (R)-S-Lactoylglutathione <=> Methylglyoxal. (R)-S-Lactoylglutathione <=> Glutathione + Methylglyoxal (R02530, EC 4.4.1.5). Catalysed by lactoylglutathione lyase: gloA (DK53_1247), DK53_71.
* beta-D-Fructose 6-phosphate <=> alpha-D-Glucose 6-phosphate. alpha-D-Glucose 6-phosphate <=> beta-D-Fructose 6-phosphate (R02740, EC 5.3.1.9). Catalysed by glucose-6-phosphate isomerase: DK53_326.
* 2-Deoxy-D-ribose 5-phosphate <=> Deoxyribose. 2-Deoxy-D-ribose 5-phosphate + ADP <=> Deoxyribose + ATP (R02750, EC 2.7.1.15). Catalysed by ribokinase: rbsK.
* 3-Oxoacyl-[acyl-carrier protein] <=> (3R)-3-Hydroxyacyl-[acyl-carrier protein]. (3R)-3-Hydroxyacyl-[acyl-carrier protein] + NADP+ <=> 3-Oxoacyl-[acyl-carrier protein] + NADPH + H+ (R02767, EC 1.1.1.100). Catalysed by 3-oxoacyl-[acyl-carrier protein] reductase: DK53_2226, DK53_2451, DK53_2784, DK53_3100, fabG.
* (3R)-3-Hydroxyacyl-[acyl-carrier protein] <=> trans-2,3-Dehydroacyl-[acyl-carrier protein]. (3R)-3-Hydroxyacyl-[acyl-carrier protein] <=> trans-2,3-Dehydroacyl-[acyl-carrier protein] + H2O (R10208, EC 4.2.1.59). Catalysed by 3-hydroxyacyl-[acyl-carrier protein] dehydratase / trans-2-decenoyl-[acyl-carrier protein] isomerase: fabA; 3-hydroxyacyl-[acyl-carrier-protein] dehydratase: fabZ.
* UDP-N-acetylmuramoyl-L-alanine <=> UDP-N-acetylmuramoyl-L-alanyl-D-glutamate. ATP + UDP-N-acetylmuramoyl-L-alanine + D-Glutamate <=> ADP + Orthophosphate + UDP-N-acetylmuramoyl-L-alanyl-D-glutamate (R02783, EC 6.3.2.9). Catalysed by UDP-N-acetylmuramoylalanine--D-glutamate ligase: murD (DK53_1400).
* UDP-N-acetylmuramoyl-L-alanyl-gamma-D-glutamyl-L-lysine <=> UDPMurNAc(oyl-L-Ala-D-gamma-Glu-L-Lys-D-Ala-D-Ala). ATP + UDP-N-acetylmuramoyl-L-alanyl-gamma-D-glutamyl-L-lysine + D-Alanyl-D-alanine <=> ADP + Orthophosphate + UDPMurNAc(oyl-L-Ala-D-gamma-Glu-L-Lys-D-Ala-D-Ala) (R04573, EC 6.3.2.10). Catalysed by UDP-N-acetylmuramoyl-tripeptide--D-alanyl-D-alanine ligase: murF.
* UDPMurNAc(oyl-L-Ala-D-gamma-Glu-L-Lys-D-Ala-D-Ala) <=> MurAc(oyl-L-Ala-D-gamma-Glu-L-Lys-D-Ala-D-Ala)-diphospho-undecaprenol. UDPMurNAc(oyl-L-Ala-D-gamma-Glu-L-Lys-D-Ala-D-Ala) + di-trans,poly-cis-Undecaprenyl phosphate <=> UMP + MurAc(oyl-L-Ala-D-gamma-Glu-L-Lys-D-Ala-D-Ala)-diphospho-undecaprenol (R05629, EC 2.7.8.13). Catalysed by phospho-N-acetylmuramoyl-pentapeptide-transferase: mraY.
* MurAc(oyl-L-Ala-D-gamma-Glu-L-Lys-D-Ala-D-Ala)-diphospho-undecaprenol <=> Undecaprenyl-diphospho-N-acetylmuramoyl-(N-acetylglucosamine)-L-alanyl-gamma-D-glutamyl-L-lysyl-D-alanyl-D-alanine. MurAc(oyl-L-Ala-D-gamma-Glu-L-Lys-D-Ala-D-Ala)-diphospho-undecaprenol + UDP-N-acetyl-alpha-D-glucosamine <=> Undecaprenyl-diphospho-N-acetylmuramoyl-(N-acetylglucosamine)-L-alanyl-gamma-D-glutamyl-L-lysyl-D-alanyl-D-alanine + UDP (R05662, EC 2.4.1.227). Catalysed by UDP-N-acetylglucosamine--N-acetylmuramyl-(pentapeptide) pyrophosphoryl-undecaprenol N-acetylglucosamine transferase: murG.
* XTP <=> Xanthosine 5'-phosphate. XTP + H2O <=> Xanthosine 5'-phosphate + Diphosphate (R02720, EC 3.6.1.66). Catalysed by XTP/dITP diphosphohydrolase: rdgB.
* Pantetheine <=> Pantetheine 4'-phosphate. ATP + Pantetheine <=> ADP + Pantetheine 4'-phosphate (R02971, EC 2.7.1.33). Catalysed by type I pantothenate kinase: coaA.
* UDP-N-acetylmuramoyl-L-alanine <=> UDP-N-acetylmuramate. ATP + UDP-N-acetylmuramate + L-Alanine <=> ADP + Orthophosphate + UDP-N-acetylmuramoyl-L-alanine (R03193, EC 6.3.2.8). Catalysed by UDP-N-acetylmuramate--alanine ligase: murC (DK53_1397).
* 4-Trimethylammoniobutanal <=> 4-Trimethylammoniobutanoate. 4-Trimethylammoniobutanal + NAD+ + H2O <=> 4-Trimethylammoniobutanoate + NADH + H+ (R03283, EC 1.2.1.3). Catalysed by aldehyde dehydrogenase (NAD+): DK53_211, DK53_2225, aldA.
* 2-Carboxy-2,5-dihydro-5-oxofuran-2-acetate <=> 3-Carboxy-cis,cis-muconate (R03307, EC 5.5.1.2). Catalysed by 3-carboxy-cis,cis-muconate cycloisomerase: pcaB (DK53_2568).
* 3-Carboxy-cis,cis-muconate <=> 3,4-Dihydroxybenzoate. 3,4-Dihydroxybenzoate + Oxygen <=> 3-Carboxy-cis,cis-muconate (R01631, EC 1.13.11.3). Catalysed by protocatechuate 3,4-dioxygenase, alpha subunit: pcaG (DK53_2569); protocatechuate 3,4-dioxygenase, beta subunit: pcaH (DK53_2570).
* 2-Carboxy-2,5-dihydro-5-oxofuran-2-acetate <=> 2-Oxo-2,3-dihydrofuran-5-acetate. 2-Carboxy-2,5-dihydro-5-oxofuran-2-acetate <=> 2-Oxo-2,3-dihydrofuran-5-acetate + CO2 (R03470, EC 4.1.1.44). Catalysed by 4-carboxymuconolactone decarboxylase: pcaC (DK53_2572).
* 2',3'-Cyclic AMP <=> 3'-AMP. 2',3'-Cyclic AMP + H2O <=> 3'-AMP (R03537, EC 3.1.4.16). Catalysed by 2',3'-cyclic-nucleotide 2'-phosphodiesterase: DK53_1668.
* 3'-AMP <=> Adenosine. 3'-AMP + H2O <=> Adenosine + Orthophosphate (R01562, EC 3.1.3.6). Catalysed by 5'/3'-nucleotidase: surE.
* 2',3'-Cyclic UMP <=> 3'-UMP. 2',3'-Cyclic UMP + H2O <=> 3'-UMP (R03538, EC 3.1.4.16). Catalysed by 2',3'-cyclic-nucleotide 2'-phosphodiesterase: DK53_1668.
* 3'-UMP <=> Uridine. 3'-UMP + H2O <=> Uridine + Orthophosphate (R01877, EC 3.1.3.6). Catalysed by 5'/3'-nucleotidase: surE.
* Carbamate <=> Carbamoyl phosphate. ATP + Carbamate <=> ADP + Carbamoyl phosphate (R01395, EC 6.3.5.5). Catalysed by carbamoyl-phosphate synthase large subunit: carB; carbamoyl-phosphate synthase small subunit: carA.
* L-Selenocysteine <=> L-Alanine + Hydrogen selenide. L-Selenocysteine + Reduced acceptor <=> Hydrogen selenide + L-Alanine + Acceptor (R03599, EC 4.4.1.16). Catalysed by cysteine desulfurase / selenocysteine lyase: sufS (DK53_923).
* 2-Dehydro-3-deoxy-L-fuconate <=> L-Fuconate. L-Fuconate <=> 2-Dehydro-3-deoxy-L-fuconate + H2O (R03688, EC 4.2.1.68). Catalysed by L-fuconate dehydratase: DK53_253.
* Phylloquinone <=> Phylloquinol. Phylloquinone + NADH + H+ <=> Phylloquinol + NAD+ (R03816, EC 1.6.5.2). Catalysed by NAD(P)H dehydrogenase (quinone): wrbA.
* Glutaminyl-tRNA <=> L-Glutamyl-tRNA(Gln). Glutaminyl-tRNA + L-Glutamate + Orthophosphate + ADP <=> L-Glutamyl-tRNA(Gln) + L-Glutamine + ATP + H2O (R03905, EC 6.3.5.7). Catalysed by aspartyl-tRNA(Asn)/glutamyl-tRNA(Gln) amidotransferase subunit A: gatA (DK53_2619), DK53_590; aspartyl-tRNA(Asn)/glutamyl-tRNA(Gln) amidotransferase subunit B: gatB (DK53_894); aspartyl-tRNA(Asn)/glutamyl-tRNA(Gln) amidotransferase subunit C: gatC (DK53_2618).
* 2',3'-Cyclic CMP <=> 3'-CMP. 2',3'-Cyclic CMP + H2O <=> 3'-CMP (R03929, EC 3.1.4.16). Catalysed by 2',3'-cyclic-nucleotide 2'-phosphodiesterase: DK53_1668.
* 3'-CMP <=> Cytidine. 3'-CMP + H2O <=> Cytidine + Orthophosphate (R02370, EC 3.1.3.6). Catalysed by 5'/3'-nucleotidase: surE.
* 3-Hydroxyisovaleryl-CoA <=> 3-Methylcrotonyl-CoA. 3-Hydroxyisovaleryl-CoA <=> 3-Methylcrotonyl-CoA + H2O (R04137, EC 4.2.1.17). Catalysed by enoyl-CoA hydratase: DK53_17, DK53_2156; 3-hydroxyacyl-CoA dehydrogenase / enoyl-CoA hydratase / 3-hydroxybutyryl-CoA epimerase: DK53_2434.
* (2S,3S)-3-Hydroxy-2-methylbutanoyl-CoA <=> 2-Methylacetoacetyl-CoA. (2S,3S)-3-Hydroxy-2-methylbutanoyl-CoA + NAD+ <=> 2-Methylacetoacetyl-CoA + NADH + H+ (R04203, EC 1.1.1.35). Catalysed by 3-hydroxyacyl-CoA dehydrogenase / enoyl-CoA hydratase / 3-hydroxybutyryl-CoA epimerase: DK53_2434.
* (2S,3S)-3-Hydroxy-2-methylbutanoyl-CoA <=> 2-Methylbut-2-enoyl-CoA. (2S,3S)-3-Hydroxy-2-methylbutanoyl-CoA <=> 2-Methylbut-2-enoyl-CoA + H2O (R04204, EC 4.2.1.17). Catalysed by enoyl-CoA hydratase: DK53_17, DK53_2156; 3-hydroxyacyl-CoA dehydrogenase / enoyl-CoA hydratase / 3-hydroxybutyryl-CoA epimerase: DK53_2434.
* 2-Methylbut-2-enoyl-CoA <=> (S)-2-Methylbutanoyl-CoA. (S)-2-Methylbutanoyl-CoA + Acceptor <=> 2-Methylbut-2-enoyl-CoA + Reduced acceptor (R03172, EC 1.3.8.1, 1.3.8.7). Catalysed by butyryl-CoA dehydrogenase: DK53_2753; acyl-CoA dehydrogenase: DK53_2430.
* trans-3-Hydroxy-L-proline <=> 1-Pyrroline-2-carboxylate. trans-3-Hydroxy-L-proline <=> 1-Pyrroline-2-carboxylate + H2O (R04374, EC 4.2.1.77). Catalysed by trans-L-3-hydroxyproline dehydratase: DK53_372.
* Phenylpropanoate <=> cis-3-(Carboxy-ethyl)-3,5-cyclo-hexadiene-1,2-diol. Phenylpropanoate + Oxygen + NADH + H+ <=> cis-3-(Carboxy-ethyl)-3,5-cyclo-hexadiene-1,2-diol + NAD+ (R06782, EC 1.14.12.19). Catalysed by 3-phenylpropionate/trans-cinnamate dioxygenase ferredoxin reductase component: thcD.
* 5-Hydroxyindoleacetaldehyde <=> 5-Hydroxyindoleacetate. 5-Hydroxyindoleacetaldehyde + NAD+ + H2O <=> 5-Hydroxyindoleacetate + H+ + NADH (R04903, EC 1.2.1.3). Catalysed by aldehyde dehydrogenase (NAD+): DK53_211, DK53_2225, aldA.
* L-Selenocystathionine <=> Selenohomocysteine. L-Selenocystathionine + H2O <=> Selenohomocysteine + Ammonia + Pyruvate (R04941, EC 4.4.1.13). Catalysed by cysteine-S-conjugate beta-lyase: metC.
* Selenohomocysteine <=> L-Selenomethionine. Selenohomocysteine + 5-Methyltetrahydropteroyltri-L-glutamate <=> L-Selenomethionine + Tetrahydropteroyltri-L-glutamate (R09365, EC 2.1.1.13). Catalysed by 5-methyltetrahydrofolate--homocysteine methyltransferase: metH.
* L-Selenomethionine <=> Methaneselenol. L-Selenomethionine + H2O <=> Methaneselenol + Ammonia + 2-Oxobutanoate (R04770, EC 4.4.1.11). Catalysed by methionine-gamma-lyase: DK53_1886.
* L-Selenomethionine <=> Selenomethionyl-tRNA(Met). ATP + L-Selenomethionine + tRNA(Met) <=> AMP + Diphosphate + Selenomethionyl-tRNA(Met) (R04773, EC 6.1.1.10). Catalysed by methionyl-tRNA synthetase: metG (DK53_984).
* 2',3'-Cyclic GMP <=> Guanosine 3'-phosphate. 2',3'-Cyclic GMP + H2O <=> Guanosine 3'-phosphate (R05135, EC 3.1.4.16). Catalysed by 2',3'-cyclic-nucleotide 2'-phosphodiesterase: DK53_1668.
* Guanosine 3'-phosphate <=> Guanosine. Guanosine 3'-phosphate + H2O <=> Guanosine + Orthophosphate (R02148, EC 3.1.3.6). Catalysed by 5'/3'-nucleotidase: surE.
* trans-3-Chloroacrylic acid <=> trans-3-Chloroallyl aldehyde. trans-3-Chloroallyl aldehyde + H2O <=> trans-3-Chloroacrylic acid + 2 H+ (R05237, EC 1.2.1.3). Catalysed by aldehyde dehydrogenase (NAD+): DK53_211, DK53_2225, aldA.
* trans-3-Chloroallyl aldehyde <=> trans-3-Chloro-2-propene-1-ol. trans-3-Chloro-2-propene-1-ol + NAD+ <=> trans-3-Chloroallyl aldehyde + NADH + H+ (R05233, EC 1.1.1.1). Catalysed by alcohol dehydrogenase: DK53_2490, DK53_848; S-(hydroxymethyl)glutathione dehydrogenase / alcohol dehydrogenase: DK53_142; alcohol dehydrogenase, propanol-preferring: DK53_1051, DK53_212.
* cis-3-Chloroacrylic acid <=> cis-3-Chloroallyl aldehyde. cis-3-Chloroallyl aldehyde + H2O <=> cis-3-Chloroacrylic acid + 2 H+ (R05238, EC 1.2.1.3). Catalysed by aldehyde dehydrogenase (NAD+): DK53_211, DK53_2225, aldA.
* cis-3-Chloroallyl aldehyde <=> cis-3-Chloro-2-propene-1-ol. cis-3-Chloro-2-propene-1-ol + NAD+ <=> cis-3-Chloroallyl aldehyde + NADH + H+ (R05234, EC 1.1.1.1). Catalysed by alcohol dehydrogenase: DK53_2490, DK53_848; S-(hydroxymethyl)glutathione dehydrogenase / alcohol dehydrogenase: DK53_142; alcohol dehydrogenase, propanol-preferring: DK53_1051, DK53_212.
* Chloroacetic acid <=> Chloroacetaldehyde. Chloroacetaldehyde + NAD+ + H2O <=> Chloroacetic acid + NADH + H+ (R05286, EC 1.2.1.3). Catalysed by aldehyde dehydrogenase (NAD+): DK53_211, DK53_2225, aldA.
* Chloroacetic acid <=> Glycolate. Chloroacetic acid + H2O <=> Glycolate + Hydrochloric acid (R05287, EC 3.8.1.2). Catalysed by 2-haloacid dehalogenase: DK53_513, dehII (DK53_582).
* Adipyl-CoA <=> 5-Carboxy-2-pentenoyl-CoA. Adipyl-CoA + FAD <=> 5-Carboxy-2-pentenoyl-CoA + FADH2 (R06943, EC 1.3.99.-). Catalysed by acyl-CoA dehydrogenase: DK53_2155, DK53_2924.
* 4-Chlorocatechol <=> 5-Chloro-2-hydroxymuconic semialdehyde. 4-Chlorocatechol + Oxygen <=> 5-Chloro-2-hydroxymuconic semialdehyde (R05406, EC 1.13.11.2). Catalysed by catechol 2,3-dioxygenase: DK53_844.
* Cobalt-precorrin 3 <=> Cobalt-precorrin 4. Cobalt-precorrin 3 + S-Adenosyl-L-methionine <=> Cobalt-precorrin 4 + S-Adenosyl-L-homocysteine (R05809, EC 2.1.1.131). Catalysed by precorrin-3B C17-methyltransferase / cobalt-factor III methyltransferase: DK53_1280; cobalt-precorrin 5A hydrolase / cobalt-factor III methyltransferase / precorrin-3B C17-methyltransferase: cobJ.
* L-Allothreonine <=> Glycine. L-Allothreonine <=> Glycine + Acetaldehyde (R06171, EC 4.1.2.48). Catalysed by threonine aldolase: psald.
* 1D-chiro-Inositol <=> 1-Keto-D-chiro-inositol. 1D-chiro-Inositol + NAD+ <=> 1-Keto-D-chiro-inositol + NADH + H+ (R09951, EC 1.1.1.369). Catalysed by myo-inositol 2-dehydrogenase / D-chiro-inositol 1-dehydrogenase: idhA.
* 2-Dehydro-3-deoxy-L-fuconate <=> 2,4-Diketo-3-deoxy-L-fuconate. 2-Dehydro-3-deoxy-L-fuconate + NAD+ <=> 2,4-Diketo-3-deoxy-L-fuconate + NADH + H+ (R10690, EC 1.1.1.434). Catalysed by 2-dehydro-3-deoxy-L-fuconate 4-dehydrogenase: bdh2 (DK53_251).
* (S)-2-Aminobutanoate <=> 2-Oxobutanoate. (S)-2-Aminobutanoate + 2-Oxoglutarate <=> 2-Oxobutanoate + L-Glutamate (R10991, EC 2.6.1.42). Catalysed by branched-chain amino acid aminotransferase: DK53_2550.
* (S)-2-Aminobutanoate <=> gamma-L-Glutamyl-L-2-aminobutyrate. ATP + L-Glutamate + (S)-2-Aminobutanoate <=> ADP + Orthophosphate + gamma-L-Glutamyl-L-2-aminobutyrate (R10993, EC 6.3.2.2). Catalysed by glutamate---cysteine ligase: DK53_2465.
* gamma-L-Glutamyl-L-2-aminobutyrate <=> Ophthalmate. ATP + gamma-L-Glutamyl-L-2-aminobutyrate + Glycine <=> ADP + Orthophosphate + Ophthalmate (R10994, EC 6.3.2.3). Catalysed by glutathione synthase: gshB.
* H. pylori KDO2-lipid IVA <=> Stearoyl-KDO2-lipid IVA. Octadecanoyl-[acyl-carrier protein] + H. pylori KDO2-lipid IVA <=> Stearoyl-KDO2-lipid IVA + Acyl-carrier protein (R12193, EC 2.3.1.-). Catalysed by Kdo2-lipid IVA lauroyltransferase/acyltransferase: DK53_847.
* Acyl-[acyl-carrier protein] <=> Acyl phosphate. Acyl-[acyl-carrier protein] + Orthophosphate <=> Acyl phosphate + Acyl-carrier protein (R12240, EC 2.3.1.274). Catalysed by phosphate acyltransferase: plsX (DK53_776).
* Acyl-[acyl-carrier protein] + Malonyl-[acyl-carrier protein] <=> 3-Oxoacyl-[acyl-carrier protein] + CO2 + Acyl-carrier protein (R02768, EC 2.3.1.179, 2.3.1.41). Catalysed by 3-oxoacyl-[acyl-carrier-protein] synthase I: DK53_4; 3-oxoacyl-[acyl-carrier-protein] synthase II: fabF, DK53_849, DK53_850.

Other genes on the map
* ccoN (DK53_398): cytochrome c oxidase, cbb3-type, subunit I [K00404; EC 7.1.1.9]
* ccoO (DK53_397): cytochrome c oxidase, cbb3-type, subunit II [K00405]
* ccoP (DK53_395): cytochrome c oxidase, cbb3-type, subunit III [K00406]
* DK53_396: cbb3-type cytochrome oxidase component FixQ family protein [K00407]
* petA (DK53_1500): ubiquinol-cytochrome c reductase, iron-sulfur subunit [K00411; EC 7.1.1.8]
* DK53_1499: hypothetical protein [K00412]
* DK53_1498: cytochrome C1 family protein [K00413]
* DK53_2694: cyd operon protein YbgT [K00424; EC 7.1.1.7]
* atpB (DK53_414): ATP synthase F0, A subunit [K02108]
* DK53_416: plant ATP synthase F0 family protein [K02109]
* atpF (DK53_417): ATP synthase F0, B subunit [K02109]
* DK53_415: ATP synthase subunit C family protein [K02110]
* atpA (DK53_1733): ATP synthase F1, alpha subunit [K02111; EC 7.1.2.2, 7.2.2.1]
* atpD (DK53_1731): ATP synthase F1, beta subunit [K02112; EC 7.1.2.2, 7.2.2.1]
* atpH (DK53_1734): ATP synthase F1, delta subunit [K02113]
* atpC (DK53_1730): ATP synthase F1, epsilon subunit [K02114]
* atpG (DK53_1732): ATP synthase F1, gamma subunit [K02115]
* ctaG (DK53_492): cytochrome c oxidase assembly protein CtaG [K02258]
* ctaD (DK53_490): cytochrome c oxidase, subunit I [K02274; EC 7.1.1.9]
* DK53_60: cytochrome C and Quinol oxidase polypeptide I family protein [K02274; EC 7.1.1.9]
* coxB (DK53_489): cytochrome c oxidase, subunit II [K02275; EC 7.1.1.9]
* ctaE (DK53_494): cytochrome c oxidase subunit 3 [K02276; EC 7.1.1.9]
* cyoC (DK53_61): cytochrome o ubiquinol oxidase, subunit III [K02299]
* cyoD (DK53_62): cytochrome o ubiquinol oxidase subunit IV [K02300]
* DK53_1313: rbsD / FucU transport family protein [K02431; EC 5.1.3.29]
* DK53_1404: penicillin binding transpeptidase domain protein [K03587; EC 3.4.16.4]
* mtgA (DK53_1712): monofunctional biosynthetic peptidoglycan transglycosylase [K03814; EC 2.4.99.28]
* DK53_2722: FAD dependent oxidoreductase family protein [K03885; EC 1.6.5.9]
* DK53_130: penicillin-binding , 1A family protein [K05366; EC 2.4.99.28, 3.4.16.4]
* DK53_599: penicillin-binding , 1A family protein [K05366; EC 2.4.99.28, 3.4.16.4]
* DK53_907: penicillin-binding , 1A family protein [K05366; EC 2.4.99.28, 3.4.16.4]
* DK53_981: D-alanyl-D-alanine carboxypeptidase family protein [K07258; EC 3.4.16.4]
* cycA (DK53_2968): D-serine/D-alanine/glycine transporter [K08738]
* DK53_56: cytochrome c family protein [K08738]
* DK53_2863: SCP-2 sterol transfer family protein [K24843]

Modules complete in this genome
* Valine/isoleucine biosynthesis, pyruvate => valine / 2-oxobutanoate => isoleucine (M00019)
* Serine biosynthesis, glycerate-3P => serine (M00020)
* Cysteine biosynthesis, serine => cysteine (M00021)
* Shikimate pathway, phosphoenolpyruvate + erythrose-4P => chorismate (M00022)
* Tryptophan biosynthesis, chorismate => tryptophan (M00023)
* GABA (gamma-Aminobutyrate) shunt (M00027)
* Tetrahydrofolate biosynthesis, GTP => THF (M00126)
* Histidine biosynthesis, PRPP => histidine (M00026)
* Ornithine biosynthesis, glutamate => ornithine (M00028)
* Pyrimidine degradation, uracil => beta-alanine, thymine => 3-aminoisobutanoate (M00046)
* De novo purine biosynthesis, PRPP + glutamine => IMP (M00048)
* Adenine ribonucleotide biosynthesis, IMP => ADP,ATP (M00049)
* Guanine ribonucleotide biosynthesis, IMP => GDP,GTP (M00050)
* Pyrimidine ribonucleotide biosynthesis, UMP => UDP/UTP,CDP/CTP (M00052)
* Cytochrome c oxidase, cbb3-type (M00156)
* Polyamine biosynthesis, arginine => ornithine => putrescine (M00134)
* Deoxyribonucleotide biosynthesis, ADP/GDP/CDP/UDP => dATP/dGTP/dCTP/dUTP (M00053)
* Leucine degradation, leucine => acetoacetate + acetyl-CoA (M00036)
* beta-Oxidation, acyl-CoA synthesis (M00086)
* Glucuronate degradation, glucuronate => pyruvate + glyceraldehyde-3P (M00061)
* Cytochrome bd ubiquinol oxidase (M00153)
* Histidine degradation, histidine => N-formiminoglutamate => glutamate (M00045)
* NADH:quinone oxidoreductase, prokaryotes (M00144)
* Succinate dehydrogenase, prokaryotes (M00149)
* Citrate cycle, first carbon oxidation, oxaloacetate => 2-oxoglutarate (M00010)
* Citrate cycle, second carbon oxidation, 2-oxoglutarate => oxaloacetate (M00011)
* Glyoxylate cycle (M00012)
* Glycolysis, core module involving three-carbon compounds (M00002)
* Gluconeogenesis, oxaloacetate => fructose-6P (M00003)
* Pentose phosphate pathway (Pentose phosphate cycle) (M00004)
* PRPP biosynthesis, ribose-5P => PRPP (M00005)
* Pentose phosphate pathway, oxidative phase, glucose-6P => ribulose-5P (M00006)
* Glutathione biosynthesis, glutamate => glutathione (M00118)
* Pentose phosphate pathway, non-oxidative phase, fructose-6P => ribose-5P (M00007)
* Entner-Doudoroff pathway, glucose-6P => glyceraldehyde-3P + pyruvate (M00008)
* Citrate cycle (TCA cycle, Krebs cycle) (M00009)
* Proline biosynthesis, glutamate => proline (M00015)
* Lysine biosynthesis, succinyl-DAP pathway, aspartate => lysine (M00016)
* Threonine biosynthesis, aspartate => homoserine => threonine (M00018)
* Coenzyme A biosynthesis, pantothenate => CoA (M00120)
* Biotin biosynthesis, pimeloyl-ACP/CoA => biotin (M00123)
* Propanoyl-CoA metabolism, propanoyl-CoA => succinyl-CoA (M00741)
* Assimilatory sulfate reduction, sulfate => H2S (M00176)
* Denitrification, nitrate => nitrogen (M00529)
* Cytochrome bc1 complex respiratory unit (M00151)
* Cytochrome c oxidase, prokaryotes (M00155)
* UDP-Glc biosynthesis, Glc => UDP-Glc (M00549)
* Betaine biosynthesis, choline => betaine (M00555)
* Glycine cleavage system (M00621)
* Cytochrome o ubiquinol oxidase (M00417)
* Isoleucine biosynthesis, threonine => 2-oxobutanoate => isoleucine (M00570)
* F-type ATPase, prokaryotes and chloroplasts (M00157)
* Leucine biosynthesis, 2-oxoisovalerate => 2-oxoisocaproate (M00432)
* Fatty acid biosynthesis, initiation (M00082)
* Fatty acid biosynthesis, elongation (M00083)
* Pyruvate oxidation, pyruvate => acetyl-CoA (M00307)
* Phosphatidylcholine (PC) biosynthesis, PE => PC (M00091)
* Phosphatidylethanolamine (PE) biosynthesis, PA => PS => PE (M00093)
* CAM (Crassulacean acid metabolism), light (M00169)
* Arginine biosynthesis, ornithine => arginine (M00844)
* Lipoic acid biosynthesis, plants and bacteria, octanoyl-ACP => dihydrolipoyl-E2/H (M00881)
* Molybdenum cofactor biosynthesis, GTP => molybdenum cofactor (M00880)
* Pyrimidine deoxyribonucleotide biosynthesis, UDP => dTTP (M00938)
* Proline degradation, proline => glutamate (M00970)
* Guanine ribonucleotide degradation, GMP => Urate (M00959)
* UDP-GlcNAc biosynthesis, prokaryotes, Fru-6P => UDP-GlcNAc (M00909)
* Adenine ribonucleotide degradation, AMP => Urate (M00958)
* UDP-MurNAc biosynthesis, Fru-6P => UDP-MurNAc (M00995)
* PreQ1 biosynthesis, GTP => 7-Aminomethyl-7-deazaguanine (M00988)
* UDP-Xyl/L-Ara biosynthesis, UDP-Glc => UDP-Xyl => UDP-L-Ala (M00997)
* GDP-D-Rha4NFormyl biosynthesis, GDP-Man => GDP-D-Rha4N => GDP-D-Rha4NFormyl (M01034)
* GDP-D-Rha4N biosynthesis, Fru-6P => GDP-D-Rha4N (M01006)
* GDP-Man biosynthesis, Fru-6P => GDP-Man (M01000)

Related pathways
* Glycolysis / Gluconeogenesis; Citrate cycle (TCA cycle); Pentose phosphate pathway; Pentose and glucuronate interconversions; Fructose and mannose metabolism; Galactose metabolism; Ascorbate and aldarate metabolism; Fatty acid biosynthesis; Fatty acid degradation; Secondary bile acid biosynthesis; Ubiquinone and other terpenoid-quinone biosynthesis; Oxidative phosphorylation; Arginine biosynthesis; Purine metabolism; Pyrimidine metabolism; Alanine, aspartate and glutamate metabolism; Glycine, serine and threonine metabolism; Monobactam biosynthesis; Cysteine and methionine metabolism; Valine, leucine and isoleucine degradation; Valine, leucine and isoleucine biosynthesis; Lysine biosynthesis; Lysine degradation; Arginine and proline metabolism; Carbapenem biosynthesis; Histidine metabolism; Tyrosine metabolism; Phenylalanine metabolism; Chlorocyclohexane and chlorobenzene degradation; Benzoate degradation; Tryptophan metabolism; Phenylalanine, tyrosine and tryptophan biosynthesis; Novobiocin biosynthesis; beta-Alanine metabolism; Taurine and hypotaurine metabolism; Phosphonate and phosphinate metabolism; Selenocompound metabolism; Cyanoamino acid metabolism; D-Amino acid metabolism; Glutathione metabolism; Starch and sucrose metabolism; Amino sugar and nucleotide sugar metabolism; Streptomycin biosynthesis; Lipopolysaccharide biosynthesis; O-Antigen nucleotide sugar biosynthesis; Exopolysaccharide biosynthesis; Peptidoglycan biosynthesis; Teichoic acid biosynthesis; Glycerolipid metabolism; Inositol phosphate metabolism; Glycerophospholipid metabolism; Pyruvate metabolism; Xylene degradation; Chloroalkane and chloroalkene degradation; Naphthalene degradation; Aminobenzoate degradation; Glyoxylate and dicarboxylate metabolism; Nitrotoluene degradation; Propanoate metabolism; Styrene degradation; Butanoate metabolism; C5-Branched dibasic acid metabolism; One carbon pool by folate; Methane metabolism; Thiamine metabolism; Riboflavin metabolism; Vitamin B6 metabolism; Nicotinate and nicotinamide metabolism; Pantothenate and CoA biosynthesis; Biotin metabolism; Lipoic acid metabolism; Folate biosynthesis; Porphyrin metabolism; Terpenoid backbone biosynthesis; Carotenoid biosynthesis; Pinene, camphor and geraniol degradation; Nitrogen metabolism; Sulfur metabolism; Caprolactam degradation; Biosynthesis of various plant secondary metabolites; Biosynthesis of unsaturated fatty acids; Biosynthesis of siderophore group nonribosomal peptides
